Chorismate Biosynthesis (PW411223)

Organism: Selenomonas ruminantium AC2024
Category: Metabolic
Propagated by homology from PW000816

Summary
Chorismate is an intermediate in tyrosine, phenylalanine and tryptophan synthesis and a precursor for folic acid, ubiquinone, enterochelin and menaquinone. Three enzymes catalyze the first step in chorismate biosynthesis. Synthesis may be reduced by feedback inhibition of tyrosine, phenylalanine and tryptophan to the enzymes. The biosynthesis of chorismate starts with D-Erythrose-4-phosphate getting transformed into 3-deoxy-D-arabino-heptulosonate-7-phosphate through a phospho-2-dehydro-3-deoxyheptonate aldolase. This is followed by a 3-dehydroquinate synthase converting the 3-deoxy-D-arabino-heptulosonate-7-phosphate into a 3-dehydroquinate which in turn is conveted to 3-dehydroshikimate through a 3-dehydroquinate dehydratase. At this point 3-dehydroshikimate can be turned into Shikimic acid through 2 different reactions involving Quinate/shikimate dehydrogenase and shikimate dehydrogenase 2. Shikimic acid is phosphorylated by Shikimate kinase 2 into shikimate 3-phosphate. Shikimate 3- phophate and a phosphoenolpyruvic acid are then joined through a 3-phosphoshikimate 1-carboxyvinyltransferase to produce a 5-enoylpyruvyl-shikimate 3-phosphate while releasing a phosphate. This in turn produces our final product Chorismate through a chorismate synthase.